starch biosynthesis in Ectocarpus
Subsystem of 16bestgem Ectocarpus sp7, a genome-scale metabolic model of Ectocarpus. It holds 5 reactions and 14 genes.

reaction | equation | compartment | EC | gene rule | PMID
PGLUCISOM-RXN: beta-D-Glucose 6-phosphate ketol-isomerase | α-D-glucose 6-phosphate <=> β-D-fructofuranose 6-phosphate | cytosol | - | (Ec_13_003530_1) or (Ec_24_002470_1) or (Ec_19_002220_1 and Ec_19_002220_2) or (Ec_13_003810_1 and Ec_13_003530_1) or (Ec_13_003810_1 and Ec_24_002470_1 and Ec_13_003530_1) or (Ec_13_003810_1) or (Ec_19_004310_1) | -
PHOSPHOGLUCMUT-RXN: alpha-D-Glucose 1-phosphate 1,6-phosphomutase | α-D-glucopyranose 1-phosphate <=> D-glucopyranose 6-phosphate | cytosol | - | (Ec_06_005460_1) or (Ec_01_006380_3 and Ec_01_006380_1) or (Ec_10_005030_1) or (Ec_16_004100_1) or (Ec_19_004310_1) or (Ec_17_001480_1) | -
RXN-14372 | α-amylose => amylopectin | cytosol | - | Ec_16_003070_1 | -
GLYCOGENSYN-RXN: ADP-glucose:1,4-alpha-D-glucan 4-alpha-D-glucosyltransferase | ADP-α-D-glucose + a (1→4)-α-D-glucan <=> ADP + a (1→4)-α-D-glucan | cytosol | - | Ec_25_001970_1 | -
RXN-14371 | a (1→4)-α-D-glucan => a (1,6)-α-D-glucosyl-(1,4)-α-glucan | cytosol | - | Ec_16_003070_1 | -

Genes: Ec_25_001970_1, Ec_13_003530_1, Ec_24_002470_1, Ec_19_002220_1, Ec_19_002220_2, Ec_13_003810_1, Ec_19_004310_1, Ec_06_005460_1, Ec_01_006380_3, Ec_01_006380_1, Ec_10_005030_1, Ec_16_004100_1, Ec_17_001480_1, Ec_16_003070_1